Starch and sucrose metabolism in an organism or community that the file does not name
Subsystem of target_model_Cluster05_otherks_nrps_t1pks (kaist-sbml/gem), a genome-scale metabolic model of an organism or community that the file does not name. It holds 6 reactions and 10 genes.

reaction | equation | compartment | EC | gene rule | PMID
Dextrin 6-alpha-D-glucanohydrolase | H2O ⇌ Starch + alpha-D-glucose | cytoplasm | - | SAP1_RS00950 or SAP1_RS33180 or SAP1_RS33525 or SAP1_RS10215 | -
protein-Npi-phospho-L-histidine:sugar phosphotransferase | Sucrose + Protein ⇌ sucrose 6(F)-phosphate(2-) + Protein | cytoplasm | - | SAP1_RS20335 | -
protein-N(pi)-phosphohistidine:maltose 6'-phosphotransferase | Protein + Maltose ⇌ Protein + maltose 6'-phosphate(2-) | cytoplasm | - | SAP1_RS20335 | -
rxn11965 | Trehalose + Protein ⇌ Protein + alpha,alpha'-Trehalose 6-phosphate | cytoplasm | - | SAP1_RS20335 | -
1,4-(1,3;1,4)-beta-D-glucan 4-glucanohydrolase | H2O ⇌ Cellobiose + Cellulose | cytoplasm | - | SAP1_RS35530 or SAP1_RS26985 or SAP1_RS09815 or SAP1_RS09810 | -
D-xylose xylohydrolase | H2O ⇌ D-Xylose + 1,4-beta-D-Xylan | cytoplasm | - | SAP1_RS07760 | -

Genes: SAP1_RS00950, SAP1_RS33180, SAP1_RS33525, SAP1_RS10215, SAP1_RS20335, SAP1_RS35530, SAP1_RS26985, SAP1_RS09815, SAP1_RS09810, SAP1_RS07760